Phosphatidylethanolamine Biosynthesis PE(18:1(9Z)/18:1(9Z)) (SMP0071467, PW072483)

Organism: Mus musculus
Category: Metabolite Pathway / Metabolic
Propagated by homology from PW016137

Description:
Phosphatidylethanolamines (PE) are a class of phospholipids that incorporate a phosphoric acid headgroup into a diacylglycerol backbone. They are the second most abundant phospholipid in eukaryotic cell membranes, and contrary to phosphatidylcholine, it is concentrated with phosphatidylserine in the cell membrane's inner leaflet. In the visualization, all enzymes that are dark green in colour are membrane-localized. The first pathway synthesizes phosphatidylethanolamine from ethanolamine via the Kennedy pathway. First, the cytosol-localized enzyme choline/ethanolamine kinase catalyzes the conversion of choline into phosphocholine. Second, choline-phosphate cytidylyltransferase, localized to the endoplasmic reticulum membrane, catalyzes the conversion of phosphocholine to CDP-choline. Last, choline/ethanolaminephosphotransferase catalyzes phosphatidylcholine biosynthesis from CDP-choline. It requires either magnesium or manganese ions as cofactors. Phosphatidylethanolamine is also synthesized from phosphatidylserine at the mitochondrial inner membrane by phosphatidylserine decarboxylase. Phosphatidylserine, itself, is synthesized using a base-exchange reaction with phosphatidylcholine. This reaction is catalyzed by phosphatidylserine synthase which is located in the endoplasmic reticulum membrane.

Reactions:
1. PC(18:1(9Z)/18:1(9Z)) + L-Serine => Choline + PS(18:1(9Z)/18:1(9Z)); catalyst: Phosphatidylserine synthase 1 (Ptdss1); EC 2.7.8.-
2. Transport: PS(18:1(9Z)/18:1(9Z)) [Endoplasmic Reticulum Membrane] => PS(18:1(9Z)/18:1(9Z)) [Mitochondrial Inner Membrane]
3. PS(18:1(9Z)/18:1(9Z)) => Carbon dioxide + PE(18:1(9Z)/18:1(9Z)); catalyst: Phosphatidylserine decarboxylase proenzyme, mitochondrial (Pisd)
4. Transport: PE(18:1(9Z)/18:1(9Z)) [Endoplasmic Reticulum Membrane] => PE(18:1(9Z)/18:1(9Z)) [Mitochondrial Inner Membrane]
5. Ethanolamine + Adenosine triphosphate => Adenosine diphosphate + Hydrogen Ion + O-Phosphoethanolamine; catalyst: Choline kinase alpha (Chka); EC 2.7.1.82
6. Cytidine triphosphate + O-Phosphoethanolamine => CDP-Ethanolamine + Pyrophosphate; catalyst: Ethanolamine-phosphate cytidylyltransferase (Pcyt2); EC 2.7.7.14
7. DG(18:1(9Z)/18:1(9Z)/0:0) + CDP-Ethanolamine => Cytidine monophosphate + PE(18:1(9Z)/18:1(9Z)); catalyst: Choline/ethanolaminephosphotransferase 1 (Cept1)

Linked pathways:
Phosphatidylcholine Biosynthesis via PC(18:1(9Z)/18:1(9Z))

Proteins:
Phosphatidylserine synthase 1 (Ptdss1, Q99LH2); Ethanolamine-phosphate cytidylyltransferase (Pcyt2, Q922E4); Choline kinase alpha (Chka, O54804); Choline/ethanolaminephosphotransferase 1 (Cept1, Q8BGS7); Phosphatidylserine decarboxylase proenzyme, mitochondrial (Pisd, Q8BSF4)

Metabolites:
Adenosine diphosphate; Adenosine triphosphate; CDP-Ethanolamine; Carbon dioxide; Choline; Cytidine monophosphate; Cytidine triphosphate; DG(18:1(9Z)/18:1(9Z)/0:0); Ethanolamine; Hydrogen Ion; L-Serine; O-Phosphoethanolamine; PC(18:1(9Z)/18:1(9Z)); PE(18:1(9Z)/18:1(9Z)); PS(18:1(9Z)/18:1(9Z)); Pyrophosphate

References:
PMID 19468303, PMID 15489334, PMID 15161093, PMID 21183079, PMID 10432300, PMID 16141072, PMID 6862014